One subsystem of SRR9275158.asm1 (Gibbons-Lab/2021_microbiome_course_data), a genome-scale metabolic model of an organism or community that the file does not name: 7 reactions and 7 genes.
The model file names no subsystems; reactions are grouped by the subsystem or pathway that their identifiers have in BiGG, VMH, KEGG or MetaCyc, so a group may be only a fragment of its pathway.

reaction | equation | compartment | EC | gene rule | PMID
Acyl CoA dehydrogenase  decanoyl CoA | Decanoyl CoA + Nicotinamide adenine dinucleotide ⇌ Trans-Dec-2-enoyl-CoA + H+ + Nicotinamide adenine dinucleotide - reduced | cytosol | 1.3.99.3 | k141_88_101 | -
Acyl CoA dehydrogenase  dodecanoyl CoA | Dodecanoyl CoA n C120CoA + Nicotinamide adenine dinucleotide ⇌ H+ + Nicotinamide adenine dinucleotide - reduced + Trans Dodec 2 enoyl CoA | cytosol | - | k141_88_101 | -
3 hydroxyacyl CoA dehydratase  3 hydroxydodecanoyl CoA | (S)-3-Hydroxydodecanoyl-CoA ⇌ H2O + Trans Dodec 2 enoyl CoA | cytosol | 4.2.1.17, 4.2.1.74 | k141_126_68 | -
Acyl-CoA dehydrogenase (hexadecanoyl-CoA) | Nicotinamide adenine dinucleotide + Palmitoyl-CoA (n-C16:0CoA) ⇌ H+ + Trans-Hexadec-2-enoyl-CoA + Nicotinamide adenine dinucleotide - reduced | cytosol | - | k141_88_101 | -
3 hydroxyacyl CoA dehydratase  3 hydroxybutanoyl CoA | S 3 Hydroxybutyryl CoA ⇌ Crotonoyl-CoA + H2O | cytosol | 4.2.1.150, 4.2.1.17, 4.2.1.55 | k141_126_68 | -
3 hydroxyacyl CoA dehydrogenase | 3-Hydroxy-2-methylpropanoate + Nicotinamide adenine dinucleotide → H+ + S Methylmalonate semialdehyde + Nicotinamide adenine dinucleotide - reduced | cytosol | - | - | -
B-ketoacyl synthetase (n-C14:0) | Acetyl-CoA + 17 H+ + 6 Malonyl CoA + 12 Nicotinamide adenine dinucleotide phosphate - reduced → 6 CO2 + 7 Coenzyme A + 5 H2O + 12 Nicotinamide adenine dinucleotide phosphate + Tetradecanoate (n-C14:0) | cytosol | 2.3.1.41 | (k141_118_35 and k141_118_87 and k141_177_80 and k141_50_13) or (k141_115_29 and k141_118_35 and k141_118_87 and k141_177_80 and k141_50_13) | -

Genes: k141_88_101, k141_126_68, k141_118_35, k141_118_87, k141_177_80, k141_50_13, k141_115_29

Subsystem: Lipids